Pathway: Metabolic pathways - Cereibacter sphaeroides KD131 (part 1 of 8)
KEGG pathway rsk01100
Organism: Cereibacter sphaeroides KD131 (Prokaryotes > Bacteria > Alphaproteobacteria > Cereibacter)
Derived from the reference map by orthology, which does not show that the pathway is active here.
Class: Pathway map

Fatty acid biosynthesis, elongation (module M00083, complete in this genome):
(1) Acetyl-[acyl-carrier protein] + Malonyl-[acyl-carrier protein] <=> Acetoacetyl-[acp]. Acetyl-[acyl-carrier protein] + Malonyl-[acyl-carrier protein] <=> Acetoacetyl-[acp] + CO2 + Acyl-carrier protein (R04355, EC 2.3.1.179, 2.3.1.41). Catalysed by 3-oxoacyl-[acyl-carrier-protein] synthase I: RSKD131_3351, RSKD131_3634; 3-oxoacyl-[acyl-carrier-protein] synthase II: RSKD131_0779.
(2) Acetoacetyl-[acp] <=> (3R)-3-Hydroxybutanoyl-[acyl-carrier protein]. (3R)-3-Hydroxybutanoyl-[acyl-carrier protein] + NADP+ <=> Acetoacetyl-[acp] + NADPH + H+ (R04533, EC 1.1.1.100). Catalysed by 3-oxoacyl-[acyl-carrier protein] reductase: RSKD131_0777, RSKD131_0851, RSKD131_1966, RSKD131_2928, RSKD131_3200, RSKD131_3237, RSKD131_3606.
(3) (3R)-3-Hydroxybutanoyl-[acyl-carrier protein] <=> But-2-enoyl-[acyl-carrier protein]. (3R)-3-Hydroxybutanoyl-[acyl-carrier protein] <=> But-2-enoyl-[acyl-carrier protein] + H2O (R04428, EC 4.2.1.59). Catalysed by 3-hydroxyacyl-[acyl-carrier protein] dehydratase / trans-2-decenoyl-[acyl-carrier protein] isomerase: RSKD131_3352; 3-hydroxyacyl-[acyl-carrier-protein] dehydratase: RSKD131_1030.
(4) But-2-enoyl-[acyl-carrier protein] <=> Butyryl-[acp]. Butyryl-[acp] + NAD+ <=> But-2-enoyl-[acyl-carrier protein] + NADH + H+ (R04429, EC 1.3.1.9). Catalysed by enoyl-[acyl-carrier protein] reductase I: RSKD131_0670, RSKD131_2655, RSKD131_3350. Alternatively: Butyryl-[acp] + NADP+ <=> But-2-enoyl-[acyl-carrier protein] + NADPH + H+ (R04430, EC 1.3.1.10). Catalysed by enoyl-[acyl-carrier protein] reductase I: RSKD131_0670, RSKD131_2655, RSKD131_3350.
(5) Butyryl-[acp] + Malonyl-[acyl-carrier protein] <=> 3-Oxohexanoyl-[acp]. Butyryl-[acp] + Malonyl-[acyl-carrier protein] <=> 3-Oxohexanoyl-[acp] + CO2 + Acyl-carrier protein (R04952, EC 2.3.1.179, 2.3.1.41). Catalysed by 3-oxoacyl-[acyl-carrier-protein] synthase I: RSKD131_3351, RSKD131_3634; 3-oxoacyl-[acyl-carrier-protein] synthase II: RSKD131_0779.
(6) 3-Oxohexanoyl-[acp] <=> (3R)-3-Hydroxyhexanoyl-[acyl-carrier protein]. (3R)-3-Hydroxyhexanoyl-[acyl-carrier protein] + NADP+ <=> 3-Oxohexanoyl-[acp] + NADPH + H+ (R04953, EC 1.1.1.100). Catalysed by 3-oxoacyl-[acyl-carrier protein] reductase: RSKD131_0777, RSKD131_0851, RSKD131_1966, RSKD131_2928, RSKD131_3200, RSKD131_3237, RSKD131_3606.
(7) (3R)-3-Hydroxyhexanoyl-[acyl-carrier protein] <=> trans-Hex-2-enoyl-[acp]. (3R)-3-Hydroxyhexanoyl-[acyl-carrier protein] <=> trans-Hex-2-enoyl-[acp] + H2O (R04954, EC 4.2.1.59). Catalysed by 3-hydroxyacyl-[acyl-carrier protein] dehydratase / trans-2-decenoyl-[acyl-carrier protein] isomerase: RSKD131_3352; 3-hydroxyacyl-[acyl-carrier-protein] dehydratase: RSKD131_1030.
(8) trans-Hex-2-enoyl-[acp] <=> Hexanoyl-[acp]. Hexanoyl-[acp] + NAD+ <=> trans-Hex-2-enoyl-[acp] + NADH + H+ (R04955, EC 1.3.1.9). Catalysed by enoyl-[acyl-carrier protein] reductase I: RSKD131_0670, RSKD131_2655, RSKD131_3350. Alternatively: Hexanoyl-[acp] + NADP+ <=> trans-Hex-2-enoyl-[acp] + NADPH + H+ (R04956, EC 1.3.1.10). Catalysed by enoyl-[acyl-carrier protein] reductase I: RSKD131_0670, RSKD131_2655, RSKD131_3350.
(9) Hexanoyl-[acp] + Malonyl-[acyl-carrier protein] <=> 3-Oxooctanoyl-[acp]. Hexanoyl-[acp] + Malonyl-[acyl-carrier protein] <=> 3-Oxooctanoyl-[acp] + CO2 + Acyl-carrier protein (R04957, EC 2.3.1.179, 2.3.1.41). Catalysed by 3-oxoacyl-[acyl-carrier-protein] synthase I: RSKD131_3351, RSKD131_3634; 3-oxoacyl-[acyl-carrier-protein] synthase II: RSKD131_0779.
(10) 3-Oxooctanoyl-[acp] <=> (3R)-3-Hydroxyoctanoyl-[acyl-carrier protein]. (3R)-3-Hydroxyoctanoyl-[acyl-carrier protein] + NADP+ <=> 3-Oxooctanoyl-[acp] + NADPH + H+ (R04536, EC 1.1.1.100). Catalysed by 3-oxoacyl-[acyl-carrier protein] reductase: RSKD131_0777, RSKD131_0851, RSKD131_1966, RSKD131_2928, RSKD131_3200, RSKD131_3237, RSKD131_3606.
(11) (3R)-3-Hydroxyoctanoyl-[acyl-carrier protein] <=> trans-Oct-2-enoyl-[acp]. (3R)-3-Hydroxyoctanoyl-[acyl-carrier protein] <=> trans-Oct-2-enoyl-[acp] + H2O (R04537, EC 4.2.1.59). Catalysed by 3-hydroxyacyl-[acyl-carrier protein] dehydratase / trans-2-decenoyl-[acyl-carrier protein] isomerase: RSKD131_3352; 3-hydroxyacyl-[acyl-carrier-protein] dehydratase: RSKD131_1030.
(12) trans-Oct-2-enoyl-[acp] <=> Octanoyl-[acp]. Octanoyl-[acp] + NAD+ <=> trans-Oct-2-enoyl-[acp] + NADH + H+ (R04958, EC 1.3.1.9). Catalysed by enoyl-[acyl-carrier protein] reductase I: RSKD131_0670, RSKD131_2655, RSKD131_3350. Alternatively: Octanoyl-[acp] + NADP+ <=> trans-Oct-2-enoyl-[acp] + NADPH + H+ (R04959, EC 1.3.1.10). Catalysed by enoyl-[acyl-carrier protein] reductase I: RSKD131_0670, RSKD131_2655, RSKD131_3350.
(13) Octanoyl-[acp] + Malonyl-[acyl-carrier protein] <=> 3-Oxodecanoyl-[acp]. Octanoyl-[acp] + Malonyl-[acyl-carrier protein] <=> 3-Oxodecanoyl-[acp] + CO2 + Acyl-carrier protein (R04960, EC 2.3.1.179, 2.3.1.41). Catalysed by 3-oxoacyl-[acyl-carrier-protein] synthase I: RSKD131_3351, RSKD131_3634; 3-oxoacyl-[acyl-carrier-protein] synthase II: RSKD131_0779.
(14) 3-Oxodecanoyl-[acp] <=> (3R)-3-Hydroxydecanoyl-[acyl-carrier protein]. (3R)-3-Hydroxydecanoyl-[acyl-carrier protein] + NADP+ <=> 3-Oxodecanoyl-[acp] + NADPH (R04534, EC 1.1.1.100). Catalysed by 3-oxoacyl-[acyl-carrier protein] reductase: RSKD131_0777, RSKD131_0851, RSKD131_1966, RSKD131_2928, RSKD131_3200, RSKD131_3237, RSKD131_3606.
(15) (3R)-3-Hydroxydecanoyl-[acyl-carrier protein] <=> trans-Dec-2-enoyl-[acp]. (3R)-3-Hydroxydecanoyl-[acyl-carrier protein] <=> trans-Dec-2-enoyl-[acp] + H2O (R04535, EC 4.2.1.59). Catalysed by 3-hydroxyacyl-[acyl-carrier protein] dehydratase / trans-2-decenoyl-[acyl-carrier protein] isomerase: RSKD131_3352; 3-hydroxyacyl-[acyl-carrier-protein] dehydratase: RSKD131_1030.
(16) trans-Dec-2-enoyl-[acp] <=> Decanoyl-[acp]. Decanoyl-[acp] + NAD+ <=> trans-Dec-2-enoyl-[acp] + NADH + H+ (R04961, EC 1.3.1.9). Catalysed by enoyl-[acyl-carrier protein] reductase I: RSKD131_0670, RSKD131_2655, RSKD131_3350. Alternatively: Decanoyl-[acp] + NADP+ <=> trans-Dec-2-enoyl-[acp] + NADPH + H+ (R04962, EC 1.3.1.10). Catalysed by enoyl-[acyl-carrier protein] reductase I: RSKD131_0670, RSKD131_2655, RSKD131_3350.
(17) Decanoyl-[acp] + Malonyl-[acyl-carrier protein] <=> 3-Oxododecanoyl-[acp]. Decanoyl-[acp] + Malonyl-[acyl-carrier protein] <=> 3-Oxododecanoyl-[acp] + CO2 + Acyl-carrier protein (R04963, EC 2.3.1.179, 2.3.1.41). Catalysed by 3-oxoacyl-[acyl-carrier-protein] synthase I: RSKD131_3351, RSKD131_3634; 3-oxoacyl-[acyl-carrier-protein] synthase II: RSKD131_0779.
(18) 3-Oxododecanoyl-[acp] <=> (3R)-3-Hydroxydodecanoyl-[acyl-carrier protein]. (3R)-3-Hydroxydodecanoyl-[acyl-carrier protein] + NADP+ <=> 3-Oxododecanoyl-[acp] + NADPH + H+ (R04964, EC 1.1.1.100). Catalysed by 3-oxoacyl-[acyl-carrier protein] reductase: RSKD131_0777, RSKD131_0851, RSKD131_1966, RSKD131_2928, RSKD131_3200, RSKD131_3237, RSKD131_3606.
(19) (3R)-3-Hydroxydodecanoyl-[acyl-carrier protein] <=> trans-Dodec-2-enoyl-[acp]. (3R)-3-Hydroxydodecanoyl-[acyl-carrier protein] <=> trans-Dodec-2-enoyl-[acp] + H2O (R04965, EC 4.2.1.59). Catalysed by 3-hydroxyacyl-[acyl-carrier protein] dehydratase / trans-2-decenoyl-[acyl-carrier protein] isomerase: RSKD131_3352; 3-hydroxyacyl-[acyl-carrier-protein] dehydratase: RSKD131_1030.
(20) trans-Dodec-2-enoyl-[acp] <=> Dodecanoyl-[acyl-carrier protein]. Dodecanoyl-[acyl-carrier protein] + NAD+ <=> trans-Dodec-2-enoyl-[acp] + NADH + H+ (R04724, EC 1.3.1.9). Catalysed by enoyl-[acyl-carrier protein] reductase I: RSKD131_0670, RSKD131_2655, RSKD131_3350. Alternatively: Dodecanoyl-[acyl-carrier protein] + NADP+ <=> trans-Dodec-2-enoyl-[acp] + NADPH + H+ (R04725, EC 1.3.1.10). Catalysed by enoyl-[acyl-carrier protein] reductase I: RSKD131_0670, RSKD131_2655, RSKD131_3350.
(21) Dodecanoyl-[acyl-carrier protein] + Malonyl-[acyl-carrier protein] <=> 3-Oxotetradecanoyl-[acp]. Dodecanoyl-[acyl-carrier protein] + Malonyl-[acyl-carrier protein] <=> 3-Oxotetradecanoyl-[acp] + CO2 + Acyl-carrier protein (R04726, EC 2.3.1.179, 2.3.1.41). Catalysed by 3-oxoacyl-[acyl-carrier-protein] synthase I: RSKD131_3351, RSKD131_3634; 3-oxoacyl-[acyl-carrier-protein] synthase II: RSKD131_0779.
(22) 3-Oxotetradecanoyl-[acp] <=> (3R)-3-Hydroxytetradecanoyl-[acyl-carrier protein]. (3R)-3-Hydroxytetradecanoyl-[acyl-carrier protein] + NADP+ <=> 3-Oxotetradecanoyl-[acp] + NADPH + H+ (R04566, EC 1.1.1.100). Catalysed by 3-oxoacyl-[acyl-carrier protein] reductase: RSKD131_0777, RSKD131_0851, RSKD131_1966, RSKD131_2928, RSKD131_3200, RSKD131_3237, RSKD131_3606.
(23) (3R)-3-Hydroxytetradecanoyl-[acyl-carrier protein] <=> trans-Tetradec-2-enoyl-[acp]. (3R)-3-Hydroxytetradecanoyl-[acyl-carrier protein] <=> trans-Tetradec-2-enoyl-[acp] + H2O (R04568, EC 4.2.1.59). Catalysed by 3-hydroxyacyl-[acyl-carrier protein] dehydratase / trans-2-decenoyl-[acyl-carrier protein] isomerase: RSKD131_3352; 3-hydroxyacyl-[acyl-carrier-protein] dehydratase: RSKD131_1030.
(24) trans-Tetradec-2-enoyl-[acp] <=> Tetradecanoyl-[acp]. Tetradecanoyl-[acp] + NAD+ <=> trans-Tetradec-2-enoyl-[acp] + NADH + H+ (R04966, EC 1.3.1.9). Catalysed by enoyl-[acyl-carrier protein] reductase I: RSKD131_0670, RSKD131_2655, RSKD131_3350. Alternatively: Tetradecanoyl-[acp] + NADP+ <=> trans-Tetradec-2-enoyl-[acp] + NADPH + H+ (R04967, EC 1.3.1.10). Catalysed by enoyl-[acyl-carrier protein] reductase I: RSKD131_0670, RSKD131_2655, RSKD131_3350.
(25) Tetradecanoyl-[acp] + Malonyl-[acyl-carrier protein] <=> 3-Oxohexadecanoyl-[acp]. Tetradecanoyl-[acp] + Malonyl-[acyl-carrier protein] <=> 3-Oxohexadecanoyl-[acp] + CO2 + Acyl-carrier protein (R04968, EC 2.3.1.179, 2.3.1.41). Catalysed by 3-oxoacyl-[acyl-carrier-protein] synthase I: RSKD131_3351, RSKD131_3634; 3-oxoacyl-[acyl-carrier-protein] synthase II: RSKD131_0779.
(26) 3-Oxohexadecanoyl-[acp] <=> (3R)-3-Hydroxypalmitoyl-[acyl-carrier protein]. (3R)-3-Hydroxypalmitoyl-[acyl-carrier protein] + NADP+ <=> 3-Oxohexadecanoyl-[acp] + NADPH + H+ (R04543, EC 1.1.1.100). Catalysed by 3-oxoacyl-[acyl-carrier protein] reductase: RSKD131_0777, RSKD131_0851, RSKD131_1966, RSKD131_2928, RSKD131_3200, RSKD131_3237, RSKD131_3606.
(27) (3R)-3-Hydroxypalmitoyl-[acyl-carrier protein] <=> trans-Hexadec-2-enoyl-[acp]. (3R)-3-Hydroxypalmitoyl-[acyl-carrier protein] <=> trans-Hexadec-2-enoyl-[acp] + H2O (R04544, EC 4.2.1.59). Catalysed by 3-hydroxyacyl-[acyl-carrier protein] dehydratase / trans-2-decenoyl-[acyl-carrier protein] isomerase: RSKD131_3352; 3-hydroxyacyl-[acyl-carrier-protein] dehydratase: RSKD131_1030.
(28) trans-Hexadec-2-enoyl-[acp] <=> Hexadecanoyl-[acp]. Hexadecanoyl-[acp] + NAD+ <=> trans-Hexadec-2-enoyl-[acp] + NADH + H+ (R04969, EC 1.3.1.9). Catalysed by enoyl-[acyl-carrier protein] reductase I: RSKD131_0670, RSKD131_2655, RSKD131_3350. Alternatively: Hexadecanoyl-[acp] + NADP+ <=> trans-Hexadec-2-enoyl-[acp] + NADPH + H+ (R04970, EC 1.3.1.10). Catalysed by enoyl-[acyl-carrier protein] reductase I: RSKD131_0670, RSKD131_2655, RSKD131_3350.

Ethylmalonyl pathway (module M00373, complete in this genome):
(1) Acetyl-CoA <=> Acetoacetyl-CoA. 2 Acetyl-CoA <=> CoA + Acetoacetyl-CoA (R00238, EC 2.3.1.9). Catalysed by acetyl-CoA C-acetyltransferase: RSKD131_0513, RSKD131_2104, RSKD131_2752, RSKD131_3358.
(2) Acetoacetyl-CoA <=> (R)-3-Hydroxybutanoyl-CoA. (R)-3-Hydroxybutanoyl-CoA + NADP+ <=> Acetoacetyl-CoA + NADPH + H+ (R01977, EC 1.1.1.36). Catalysed by acetoacetyl-CoA reductase: RSKD131_2105.
(3) (R)-3-Hydroxybutanoyl-CoA <=> Crotonoyl-CoA. (R)-3-Hydroxybutanoyl-CoA <=> Crotonoyl-CoA + H2O (R03027, EC 4.2.1.55). Catalysed by 3-hydroxybutyryl-CoA dehydratase: RSKD131_0627.
(4) Crotonoyl-CoA <=> (2S)-Ethylmalonyl-CoA. (2S)-Ethylmalonyl-CoA + NADP+ <=> Crotonoyl-CoA + CO2 + NADPH + H+ (R09291, EC 1.3.1.85). Catalysed by crotonyl-CoA carboxylase/reductase: RSKD131_2352.
(5) (2S)-Ethylmalonyl-CoA <=> (2R)-Ethylmalonyl-CoA (R09979, EC 5.1.99.1). Catalysed by methylmalonyl-CoA/ethylmalonyl-CoA epimerase: RSKD131_2174.
(6) (2R)-Ethylmalonyl-CoA <=> (2S)-Methylsuccinyl-CoA (R09292, EC 5.4.99.63). Catalysed by ethylmalonyl-CoA mutase: RSKD131_2353.
(7) (2S)-Methylsuccinyl-CoA <=> 2-Methylfumaryl-CoA. (2S)-Methylsuccinyl-CoA + Electron-transferring flavoprotein <=> 2-Methylfumaryl-CoA + Reduced electron-transferring flavoprotein (R09293, EC 1.3.8.12). Catalysed by (2S)-methylsuccinyl-CoA dehydrogenase: RSKD131_3079.
(8) 2-Methylfumaryl-CoA <=> L-erythro-3-Methylmalyl-CoA. L-erythro-3-Methylmalyl-CoA <=> 2-Methylfumaryl-CoA + H2O (R05076, EC 4.2.1.148). Catalysed by 2-methylfumaryl-CoA hydratase: RSKD131_2365.
(9) L-erythro-3-Methylmalyl-CoA <=> Propanoyl-CoA + Glyoxylate. Propanoyl-CoA + Glyoxylate <=> L-erythro-3-Methylmalyl-CoA (R00934, EC 4.1.3.24). Catalysed by malyl-CoA/(S)-citramalyl-CoA lyase: RSKD131_0071.
(10) Glyoxylate <=> L-Malyl-CoA. L-Malyl-CoA <=> Acetyl-CoA + Glyoxylate (R00473, EC 4.1.3.24). Catalysed by malyl-CoA/(S)-citramalyl-CoA lyase: RSKD131_0071.
(11) L-Malyl-CoA <=> (S)-Malate. L-Malyl-CoA + H2O <=> (S)-Malate + CoA (R10612, EC 3.1.2.30). Catalysed by (3S)-malyl-CoA thioesterase: RSKD131_2362.
(12) From the product of step 9: Propanoyl-CoA <=> (S)-Methylmalonyl-CoA. ATP + Propanoyl-CoA + HCO3- <=> ADP + Orthophosphate + (S)-Methylmalonyl-CoA (R01859, EC 6.4.1.3). Catalysed by propionyl-CoA carboxylase alpha subunit: RSKD131_0505; propionyl-CoA carboxylase beta subunit: RSKD131_0500.
(13) (S)-Methylmalonyl-CoA <=> (R)-Methylmalonyl-CoA. (R)-Methylmalonyl-CoA <=> (S)-Methylmalonyl-CoA (R02765, EC 5.1.99.1). Catalysed by methylmalonyl-CoA/ethylmalonyl-CoA epimerase: RSKD131_2174.
(14) (R)-Methylmalonyl-CoA <=> Succinyl-CoA (R00833, EC 5.4.99.2). Catalysed by methylmalonyl-CoA mutase: RSKD131_0507.

Reductive pentose phosphate cycle (Calvin cycle) (module M00165, complete in this genome):
(1) CO2 + D-Ribulose 1,5-bisphosphate <=> 3-Phospho-D-glycerate. D-Ribulose 1,5-bisphosphate + CO2 + H2O <=> 2 3-Phospho-D-glycerate (R00024, EC 4.1.1.39). Catalysed by ribulose-bisphosphate carboxylase large chain: RSKD131_2681, RSKD131_3446; ribulose-bisphosphate carboxylase small chain: RSKD131_2680.
(2) 3-Phospho-D-glycerate <=> 3-Phospho-D-glyceroyl phosphate. ATP + 3-Phospho-D-glycerate <=> ADP + 3-Phospho-D-glyceroyl phosphate (R01512, EC 2.7.2.3). Catalysed by phosphoglycerate kinase: RSKD131_0804.
(3) 3-Phospho-D-glyceroyl phosphate <=> D-Glyceraldehyde 3-phosphate. D-Glyceraldehyde 3-phosphate + Orthophosphate + NAD+ <=> 3-Phospho-D-glyceroyl phosphate + NADH + H+ (R01061, EC 1.2.1.12). Catalysed by glyceraldehyde 3-phosphate dehydrogenase (phosphorylating): RSKD131_1280, RSKD131_3444.
(4) D-Glyceraldehyde 3-phosphate <=> Glycerone phosphate (R01015, EC 5.3.1.1). Catalysed by triosephosphate isomerase (TIM): RSKD131_0259.
(5) D-Glyceraldehyde 3-phosphate + Glycerone phosphate <=> D-Fructose 1,6-bisphosphate. D-Fructose 1,6-bisphosphate <=> Glycerone phosphate + D-Glyceraldehyde 3-phosphate (R01068, EC 4.1.2.13). Catalysed by fructose-bisphosphate aldolase, class II: RSKD131_2682, RSKD131_3445; fructose-bisphosphate aldolase, class I: RSKD131_0803.
(6) D-Fructose 1,6-bisphosphate <=> D-Fructose 6-phosphate. D-Fructose 1,6-bisphosphate + H2O <=> D-Fructose 6-phosphate + Orthophosphate (R00762, EC 3.1.3.11). Catalysed by fructose-1,6-bisphosphatase I: RSKD131_2684, RSKD131_3441; fructose-1,6-bisphosphatase II / sedoheptulose-1,7-bisphosphatase: RSKD131_1735.
(7) D-Fructose 6-phosphate + D-Glyceraldehyde 3-phosphate <=> D-Erythrose 4-phosphate + D-Xylulose 5-phosphate (R01067, EC 2.2.1.1). Catalysed by transketolase: RSKD131_1277, RSKD131_3443, RSKD131_4322, RSKD131_4323.
(8) D-Erythrose 4-phosphate + Glycerone phosphate <=> Sedoheptulose 1,7-bisphosphate. Sedoheptulose 1,7-bisphosphate <=> Glycerone phosphate + D-Erythrose 4-phosphate (R01829, EC 4.1.2.13). Catalysed by fructose-bisphosphate aldolase, class II: RSKD131_2682, RSKD131_3445; fructose-bisphosphate aldolase, class I: RSKD131_0803.
(9) From the product of step 7: D-Erythrose 4-phosphate + D-Fructose 6-phosphate <=> Sedoheptulose 7-phosphate + D-Glyceraldehyde 3-phosphate. Sedoheptulose 7-phosphate + D-Glyceraldehyde 3-phosphate <=> D-Erythrose 4-phosphate + D-Fructose 6-phosphate (R08575, EC 2.2.1.2). Catalysed by transaldolase: RSKD131_1899.
(10) From the product of step 8: Sedoheptulose 1,7-bisphosphate <=> Sedoheptulose 7-phosphate. Sedoheptulose 1,7-bisphosphate + H2O <=> Sedoheptulose 7-phosphate + Orthophosphate (R01845, EC 3.1.3.11, 3.1.3.37). Catalysed by fructose-1,6-bisphosphatase II / sedoheptulose-1,7-bisphosphatase: RSKD131_1735.
(11) Sedoheptulose 7-phosphate + D-Glyceraldehyde 3-phosphate <=> D-Ribose 5-phosphate + D-Xylulose 5-phosphate (R01641, EC 2.2.1.1). Catalysed by transketolase: RSKD131_1277, RSKD131_3443, RSKD131_4322, RSKD131_4323.
(12) D-Ribose 5-phosphate <=> D-Ribulose 5-phosphate (R01056, EC 5.3.1.6). Catalysed by ribose 5-phosphate isomerase A: RSKD131_1688.
(13) From the product of step 11: D-Xylulose 5-phosphate <=> D-Ribulose 5-phosphate. D-Ribulose 5-phosphate <=> D-Xylulose 5-phosphate (R01529, EC 5.1.3.1). Catalysed by ribulose-phosphate 3-epimerase: RSKD131_1094.
(14) D-Ribulose 5-phosphate <=> D-Ribulose 1,5-bisphosphate. ATP + D-Ribulose 5-phosphate <=> ADP + D-Ribulose 1,5-bisphosphate (R01523, EC 2.7.1.19). Catalysed by phosphoribulokinase: RSKD131_2683, RSKD131_3442.

Citrate cycle (TCA cycle, Krebs cycle) (module M00009, complete in this genome):
(1) Acetyl-CoA + Oxaloacetate <=> Citrate. Citrate + CoA <=> Acetyl-CoA + H2O + Oxaloacetate (R00351, EC 2.3.3.1). Catalysed by citrate synthase: RSKD131_0296.
(2) Citrate <=> Isocitrate. Citrate <=> cis-Aconitate + H2O (R01325, EC 4.2.1.3). Catalysed by aconitate hydratase: RSKD131_0109. Then: Isocitrate <=> cis-Aconitate + H2O (R01900, EC 4.2.1.3). Catalysed by aconitate hydratase: RSKD131_0109. Alternatively: Citrate <=> Isocitrate (R01324, EC 4.2.1.3). Catalysed by aconitate hydratase: RSKD131_0109.
(3) Isocitrate <=> 2-Oxoglutarate. Isocitrate + NADP+ <=> Oxalosuccinate + NADPH + H+ (R01899, EC 1.1.1.42). Catalysed by isocitrate dehydrogenase: RSKD131_1778, RSKD131_2956. Then: Oxalosuccinate <=> 2-Oxoglutarate + CO2 (R00268, EC 1.1.1.42). Catalysed by isocitrate dehydrogenase: RSKD131_1778, RSKD131_2956. Alternatively: Isocitrate + NADP+ <=> 2-Oxoglutarate + CO2 + NADPH + H+ (R00267, EC 1.1.1.42). Catalysed by isocitrate dehydrogenase: RSKD131_1778, RSKD131_2956.
(4) 2-Oxoglutarate + Enzyme N6-(lipoyl)lysine => [Dihydrolipoyllysine-residue succinyltransferase] S-succinyldihydrolipoyllysine. 2-Oxoglutarate + Thiamin diphosphate <=> 3-Carboxy-1-hydroxypropyl-ThPP + CO2 (R00621, EC 1.2.4.2). Catalysed by 2-oxoglutarate dehydrogenase E1 component: RSKD131_2357. Then: 3-Carboxy-1-hydroxypropyl-ThPP + Enzyme N6-(lipoyl)lysine <=> [Dihydrolipoyllysine-residue succinyltransferase] S-succinyldihydrolipoyllysine + Thiamin diphosphate (R03316, EC 1.2.4.2). Catalysed by 2-oxoglutarate dehydrogenase E1 component: RSKD131_2357. Alternatively: 2-Oxoglutarate + Enzyme N6-(lipoyl)lysine <=> [Dihydrolipoyllysine-residue succinyltransferase] S-succinyldihydrolipoyllysine + CO2 (R01700, EC 1.2.4.2). Catalysed by 2-oxoglutarate dehydrogenase E1 component: RSKD131_2357.
(5) [Dihydrolipoyllysine-residue succinyltransferase] S-succinyldihydrolipoyllysine => Succinyl-CoA + Enzyme N6-(dihydrolipoyl)lysine. Succinyl-CoA + Enzyme N6-(dihydrolipoyl)lysine <=> CoA + [Dihydrolipoyllysine-residue succinyltransferase] S-succinyldihydrolipoyllysine (R02570, EC 2.3.1.61). Catalysed by 2-oxoglutarate dehydrogenase E2 component (dihydrolipoamide succinyltransferase): RSKD131_2356.
(6) Enzyme N6-(dihydrolipoyl)lysine <=> Enzyme N6-(lipoyl)lysine. Enzyme N6-(dihydrolipoyl)lysine + NAD+ <=> Enzyme N6-(lipoyl)lysine + NADH + H+ (R07618, EC 1.8.1.4). Catalysed by dihydrolipoyl dehydrogenase: RSKD131_1290, RSKD131_2354.
(7) Succinyl-CoA <=> Succinate. ATP + Succinate + CoA <=> ADP + Orthophosphate + Succinyl-CoA (R00405, EC 6.2.1.5). Catalysed by succinyl-CoA synthetase alpha subunit: RSKD131_2358; succinyl-CoA synthetase beta subunit: RSKD131_2359. Alternatively: Succinyl-CoA + Acetate <=> Acetyl-CoA + Succinate (R10343, EC 2.8.3.18). Catalysed by succinyl-CoA:acetate CoA-transferase: RSKD131_1337.
(8) Succinate <=> Fumarate. Quinone + Succinate <=> Hydroquinone + Fumarate (R02164, EC 1.3.5.1). Catalysed by succinate dehydrogenase flavoprotein subunit: RSKD131_2368; succinate dehydrogenase iron-sulfur subunit: RSKD131_2371; succinate dehydrogenase cytochrome b subunit: RSKD131_2366; succinate dehydrogenase membrane anchor subunit: RSKD131_2367; succinate dehydrogenase flavoprotein subunit: RSKD131_3319; succinate dehydrogenase iron-sulfur subunit: RSKD131_3322; succinate dehydrogenase subunit C: RSKD131_3321; succinate dehydrogenase subunit D: RSKD131_3320.
(9) Fumarate <=> (S)-Malate. (S)-Malate <=> Fumarate + H2O (R01082, EC 4.2.1.2). Catalysed by fumarate hydratase, class II: RSKD131_0449, RSKD131_4392.
(10) (S)-Malate <=> Oxaloacetate. (S)-Malate + NAD+ <=> Oxaloacetate + NADH + H+ (R00342, EC 1.1.1.37). Catalysed by malate dehydrogenase: RSKD131_2360.

Valine/isoleucine biosynthesis, pyruvate => valine / 2-oxobutanoate => isoleucine (module M00019, complete in this genome):
(1) Pyruvate <=> (S)-2-Acetolactate. (S)-2-Acetolactate + CO2 <=> 2 Pyruvate (R00226, EC 2.2.1.6). Catalysed by acetolactate synthase I/II/III large subunit: RSKD131_0948, RSKD131_4310, RSKD131_4355; acetolactate synthase I/III small subunit: RSKD131_0947.
(2) (S)-2-Acetolactate <=> 3-Hydroxy-3-methyl-2-oxobutanoic acid (R05071, EC 1.1.1.86). Catalysed by ketol-acid reductoisomerase: RSKD131_0175.
(3) 3-Hydroxy-3-methyl-2-oxobutanoic acid => (R)-2,3-Dihydroxy-3-methylbutanoate. (R)-2,3-Dihydroxy-3-methylbutanoate + NADP+ <=> 3-Hydroxy-3-methyl-2-oxobutanoic acid + NADPH + H+ (R04440, EC 1.1.1.86). Catalysed by ketol-acid reductoisomerase: RSKD131_0175.
  Alternative to steps 2-3: (S)-2-Acetolactate => (R)-2,3-Dihydroxy-3-methylbutanoate. (R)-2,3-Dihydroxy-3-methylbutanoate + NADP+ <=> (S)-2-Acetolactate + NADPH + H+ (R04439, EC 1.1.1.86). Catalysed by ketol-acid reductoisomerase: RSKD131_0175.
(4) (R)-2,3-Dihydroxy-3-methylbutanoate <=> 3-Methyl-2-oxobutanoic acid. (R)-2,3-Dihydroxy-3-methylbutanoate <=> 3-Methyl-2-oxobutanoic acid + H2O (R04441, EC 4.2.1.9). Catalysed by dihydroxy-acid dehydratase: RSKD131_3249.
(5) 3-Methyl-2-oxobutanoic acid <=> L-Valine. L-Valine + 2-Oxoglutarate <=> 3-Methyl-2-oxobutanoic acid + L-Glutamate (R01214, EC 2.6.1.42). Catalysed by branched-chain amino acid aminotransferase: RSKD131_0532, RSKD131_2536, RSKD131_2613.
(6) New starting compound: 2-Oxobutanoate <=> (S)-2-Aceto-2-hydroxybutanoate. Pyruvate + 2-Oxobutanoate <=> (S)-2-Aceto-2-hydroxybutanoate + CO2 (R08648, EC 2.2.1.6). Catalysed by acetolactate synthase I/II/III large subunit: RSKD131_0948, RSKD131_4310, RSKD131_4355; acetolactate synthase I/III small subunit: RSKD131_0947.
(7) (S)-2-Aceto-2-hydroxybutanoate <=> (R)-3-Hydroxy-3-methyl-2-oxopentanoate (R05069, EC 1.1.1.86). Catalysed by ketol-acid reductoisomerase: RSKD131_0175.
(8) (R)-3-Hydroxy-3-methyl-2-oxopentanoate => (R)-2,3-Dihydroxy-3-methylpentanoate. (R)-2,3-Dihydroxy-3-methylpentanoate + NADP+ <=> (R)-3-Hydroxy-3-methyl-2-oxopentanoate + NADPH + H+ (R05068, EC 1.1.1.86). Catalysed by ketol-acid reductoisomerase: RSKD131_0175.
(9) (R)-2,3-Dihydroxy-3-methylpentanoate <=> (S)-3-Methyl-2-oxopentanoic acid. (R)-2,3-Dihydroxy-3-methylpentanoate <=> (S)-3-Methyl-2-oxopentanoic acid + H2O (R05070, EC 4.2.1.9). Catalysed by dihydroxy-acid dehydratase: RSKD131_3249.
(10) (S)-3-Methyl-2-oxopentanoic acid <=> L-Isoleucine. L-Isoleucine + 2-Oxoglutarate <=> (S)-3-Methyl-2-oxopentanoic acid + L-Glutamate (R02199, EC 2.6.1.42). Catalysed by branched-chain amino acid aminotransferase: RSKD131_0532, RSKD131_2536, RSKD131_2613.

De novo purine biosynthesis, PRPP + glutamine => IMP (module M00048, complete in this genome):
(1) 5-Phospho-alpha-D-ribose 1-diphosphate + L-Glutamine <=> 5-Phosphoribosylamine. 5-Phosphoribosylamine + Diphosphate + L-Glutamate <=> L-Glutamine + 5-Phospho-alpha-D-ribose 1-diphosphate + H2O (R01072, EC 2.4.2.14). Catalysed by amidophosphoribosyltransferase: RSKD131_0768.
(2) 5-Phosphoribosylamine <=> 5'-Phosphoribosylglycinamide. ATP + 5-Phosphoribosylamine + Glycine <=> ADP + Orthophosphate + 5'-Phosphoribosylglycinamide (R04144, EC 6.3.4.13). Catalysed by phosphoribosylamine---glycine ligase: RSKD131_0155.
(3) 5'-Phosphoribosylglycinamide <=> 5'-Phosphoribosyl-N-formylglycinamide. 10-Formyltetrahydrofolate + 5'-Phosphoribosylglycinamide <=> Tetrahydrofolate + 5'-Phosphoribosyl-N-formylglycinamide (R04325, EC 2.1.2.2). Catalysed by phosphoribosylglycinamide formyltransferase 1: RSKD131_0269.
(4) 5'-Phosphoribosyl-N-formylglycinamide <=> 2-(Formamido)-N1-(5'-phosphoribosyl)acetamidine. ATP + 5'-Phosphoribosyl-N-formylglycinamide + L-Glutamine + H2O <=> ADP + Orthophosphate + 2-(Formamido)-N1-(5'-phosphoribosyl)acetamidine + L-Glutamate (R04463, EC 6.3.5.3). Catalysed by phosphoribosylformylglycinamidine synthase subunit PurS: RSKD131_0438; phosphoribosylformylglycinamidine synthase subunit PurQ / glutaminase: RSKD131_0439; phosphoribosylformylglycinamidine synthase subunit PurL: RSKD131_1271.
(5) 2-(Formamido)-N1-(5'-phosphoribosyl)acetamidine <=> Aminoimidazole ribotide. ATP + 2-(Formamido)-N1-(5'-phosphoribosyl)acetamidine <=> ADP + Orthophosphate + Aminoimidazole ribotide (R04208, EC 6.3.3.1). Catalysed by phosphoribosylformylglycinamidine cyclo-ligase: RSKD131_0268.
(6) Aminoimidazole ribotide <=> 5-Carboxyamino-1-(5-phospho-D-ribosyl)imidazole. ATP + Aminoimidazole ribotide + HCO3- <=> ADP + Orthophosphate + 5-Carboxyamino-1-(5-phospho-D-ribosyl)imidazole (R07404, EC 6.3.4.18). Catalysed by 5-(carboxyamino)imidazole ribonucleotide synthase: RSKD131_2967.
(7) 5-Carboxyamino-1-(5-phospho-D-ribosyl)imidazole <=> 1-(5-Phospho-D-ribosyl)-5-amino-4-imidazolecarboxylate (R07405, EC 5.4.99.18). Catalysed by 5-(carboxyamino)imidazole ribonucleotide mutase: RSKD131_2968.
(8) 1-(5-Phospho-D-ribosyl)-5-amino-4-imidazolecarboxylate <=> 1-(5'-Phosphoribosyl)-5-amino-4-(N-succinocarboxamide)-imidazole. ATP + 1-(5-Phospho-D-ribosyl)-5-amino-4-imidazolecarboxylate + L-Aspartate <=> ADP + Orthophosphate + 1-(5'-Phosphoribosyl)-5-amino-4-(N-succinocarboxamide)-imidazole (R04591, EC 6.3.2.6). Catalysed by phosphoribosylaminoimidazole-succinocarboxamide synthase: RSKD131_0437, RSKD131_0576.
(9) 1-(5'-Phosphoribosyl)-5-amino-4-(N-succinocarboxamide)-imidazole <=> 1-(5'-Phosphoribosyl)-5-amino-4-imidazolecarboxamide. 1-(5'-Phosphoribosyl)-5-amino-4-(N-succinocarboxamide)-imidazole <=> Fumarate + 1-(5'-Phosphoribosyl)-5-amino-4-imidazolecarboxamide (R04559, EC 4.3.2.2). Catalysed by adenylosuccinate lyase: RSKD131_0539.
(10) 1-(5'-Phosphoribosyl)-5-amino-4-imidazolecarboxamide <=> 1-(5'-Phosphoribosyl)-5-formamido-4-imidazolecarboxamide. 10-Formyltetrahydrofolate + 1-(5'-Phosphoribosyl)-5-amino-4-imidazolecarboxamide <=> Tetrahydrofolate + 1-(5'-Phosphoribosyl)-5-formamido-4-imidazolecarboxamide (R04560, EC 2.1.2.3). Catalysed by phosphoribosylaminoimidazolecarboxamide formyltransferase / IMP cyclohydrolase: RSKD131_2498.
(11) 1-(5'-Phosphoribosyl)-5-formamido-4-imidazolecarboxamide <=> IMP. IMP + H2O <=> 1-(5'-Phosphoribosyl)-5-formamido-4-imidazolecarboxamide (R01127, EC 3.5.4.10). Catalysed by phosphoribosylaminoimidazolecarboxamide formyltransferase / IMP cyclohydrolase: RSKD131_2498.

Histidine biosynthesis, PRPP => histidine (module M00026, complete in this genome):
(1) 5-Phospho-alpha-D-ribose 1-diphosphate <=> 1-(5-Phospho-D-ribosyl)-ATP. 1-(5-Phospho-D-ribosyl)-ATP + Diphosphate <=> ATP + 5-Phospho-alpha-D-ribose 1-diphosphate (R01071, EC 2.4.2.17). Catalysed by ATP phosphoribosyltransferase: RSKD131_3717; ATP phosphoribosyltransferase regulatory subunit: RSKD131_3718.
(2) 1-(5-Phospho-D-ribosyl)-ATP <=> Phosphoribosyl-AMP. 1-(5-Phospho-D-ribosyl)-ATP + H2O <=> Phosphoribosyl-AMP + Diphosphate (R04035, EC 3.6.1.31). Catalysed by phosphoribosyl-ATP pyrophosphohydrolase: RSKD131_0560.
(3) Phosphoribosyl-AMP <=> 5-(5-Phospho-D-ribosylaminoformimino)-1-(5-phosphoribosyl)-imidazole-4-carboxamide. Phosphoribosyl-AMP + H2O <=> 5-(5-Phospho-D-ribosylaminoformimino)-1-(5-phosphoribosyl)-imidazole-4-carboxamide (R04037, EC 3.5.4.19). Catalysed by phosphoribosyl-AMP cyclohydrolase: RSKD131_0938.
(4) 5-(5-Phospho-D-ribosylaminoformimino)-1-(5-phosphoribosyl)-imidazole-4-carboxamide <=> N-(5'-Phospho-D-1'-ribulosylformimino)-5-amino-1-(5''-phospho-D-ribosyl)-4-imidazolecarboxamide (R04640, EC 5.3.1.16). Catalysed by phosphoribosylformimino-5-aminoimidazole carboxamide ribotide isomerase: RSKD131_0562.
(5) N-(5'-Phospho-D-1'-ribulosylformimino)-5-amino-1-(5''-phospho-D-ribosyl)-4-imidazolecarboxamide <=> D-erythro-1-(Imidazol-4-yl)glycerol 3-phosphate. N-(5'-Phospho-D-1'-ribulosylformimino)-5-amino-1-(5''-phospho-D-ribosyl)-4-imidazolecarboxamide + L-Glutamine <=> D-erythro-1-(Imidazol-4-yl)glycerol 3-phosphate + 1-(5'-Phosphoribosyl)-5-amino-4-imidazolecarboxamide + L-Glutamate (R04558, EC 4.3.2.10). Catalysed by imidazole glycerol-phosphate synthase subunit HisF: RSKD131_0561; imidazole glycerol-phosphate synthase subunit HisH: RSKD131_0564.
(6) D-erythro-1-(Imidazol-4-yl)glycerol 3-phosphate <=> 3-(Imidazol-4-yl)-2-oxopropyl phosphate. D-erythro-1-(Imidazol-4-yl)glycerol 3-phosphate <=> 3-(Imidazol-4-yl)-2-oxopropyl phosphate + H2O (R03457, EC 4.2.1.19). Catalysed by imidazoleglycerol-phosphate dehydratase: RSKD131_0565.
(7) 3-(Imidazol-4-yl)-2-oxopropyl phosphate <=> L-Histidinol phosphate. L-Histidinol phosphate + 2-Oxoglutarate <=> 3-(Imidazol-4-yl)-2-oxopropyl phosphate + L-Glutamate (R03243, EC 2.6.1.9). Catalysed by histidinol-phosphate aminotransferase: RSKD131_0286, RSKD131_0607.
(8) L-Histidinol phosphate <=> L-Histidinol. L-Histidinol phosphate + H2O <=> L-Histidinol + Orthophosphate (R03013, EC 3.1.3.15). Catalysed by histidinol-phosphatase: RSKD131_2834.
(9) L-Histidinol <=> L-Histidinal. L-Histidinol + NAD+ <=> L-Histidinal + NADH + H+ (R03012, EC 1.1.1.23). Catalysed by histidinol dehydrogenase: RSKD131_0466, RSKD131_1986.
(10) L-Histidinal <=> L-Histidine. L-Histidinal + H2O + NAD+ <=> L-Histidine + NADH + H+ (R01163, EC 1.1.1.23). Catalysed by histidinol dehydrogenase: RSKD131_0466, RSKD131_1986.

Glycolysis (Embden-Meyerhof pathway), glucose => pyruvate (module M00001, complete in this genome):
(1) alpha-D-Glucose <=> alpha-D-Glucose 6-phosphate. ATP + alpha-D-Glucose <=> ADP + alpha-D-Glucose 6-phosphate (R01786, EC 2.7.1.2). Catalysed by glucokinase: RSKD131_1191.
(2) alpha-D-Glucose 6-phosphate <=> D-Fructose 6-phosphate (R13199, EC 5.3.1.9). Catalysed by glucose-6-phosphate isomerase: RSKD131_1059.
(3) D-Fructose 6-phosphate <=> D-Fructose 1,6-bisphosphate. ATP + D-Fructose 6-phosphate <=> ADP + D-Fructose 1,6-bisphosphate (R00756, EC 2.7.1.11). Catalysed by 6-phosphofructokinase 2: RSKD131_0660.
(4) D-Fructose 1,6-bisphosphate <=> Glycerone phosphate + D-Glyceraldehyde 3-phosphate. Reaction R01068 (RSKD131_2682, RSKD131_3445, RSKD131_0803), as in step 5 of module M00165.
(5) Glycerone phosphate <=> D-Glyceraldehyde 3-phosphate. Reaction R01015 (RSKD131_0259), as in step 4 of module M00165.
(6) D-Glyceraldehyde 3-phosphate <=> 3-Phospho-D-glyceroyl phosphate. Reaction R01061 (RSKD131_1280, RSKD131_3444), as in step 3 of module M00165.
(7) 3-Phospho-D-glyceroyl phosphate <=> 3-Phospho-D-glycerate. Reaction R01512 (RSKD131_0804), as in step 2 of module M00165.
(8) 3-Phospho-D-glycerate <=> 2-Phospho-D-glycerate. 2-Phospho-D-glycerate <=> 3-Phospho-D-glycerate (R01518, EC 5.4.2.12). Catalysed by 2,3-bisphosphoglycerate-independent phosphoglycerate mutase: RSKD131_2308.
(9) 2-Phospho-D-glycerate <=> Phosphoenolpyruvate. 2-Phospho-D-glycerate <=> Phosphoenolpyruvate + H2O (R00658, EC 4.2.1.11). Catalysed by enolase 1/2/3: RSKD131_0811.
